De Novo Triacylglycerol Biosynthesis TG(14:0/16:1(9Z)/24:0) (SMP0072785, PW073801)

Organism: Bos taurus
Category: Metabolite Pathway / Metabolic
Propagated by homology from SMP0016416

Reactions:
1. NADH + Dihydroxyacetone phosphate + Hydrogen Ion => NAD + Glycerol 3-phosphate; catalysed by Glycerol-3-phosphate dehydrogenase [NAD(+)], cytoplasmic (GPD1)
2. Tetradecanoyl-CoA + Glycerol 3-phosphate => Coenzyme A + LPA(14:0/0:0); catalysed by Dihydroxyacetone phosphate acyltransferase (GNPAT)
3. Transport: LPA(14:0/0:0) [Mitochondrial Outer Membrane] => LPA(14:0/0:0) [Endoplasmic Reticulum Membrane]
4. LPA(14:0/0:0) + Palmitoleyl-CoA => Coenzyme A + PA(14:0/16:1(9Z)); catalysed by 1-acyl-sn-glycerol-3-phosphate acyltransferase alpha (AGPAT1)
5. Water + PA(14:0/16:1(9Z)) => DG(14:0/16:1(9Z)/0:0) + Phosphate; catalysed by Lipin 1 (LPIN1)
6. Tetracosanoyl-CoA + DG(14:0/16:1(9Z)/0:0) => Coenzyme A + TG(14:0/16:1(9Z)/24:0); catalysed by Diacylglycerol O-acyltransferase 1 (DGAT1)

Linked pathways:
Glycolysis via Dihydroxyacetone phosphate

Proteins:
Glycerol-3-phosphate dehydrogenase [NAD(+)], cytoplasmic (GPD1, Q5EA88); Dihydroxyacetone phosphate acyltransferase (GNPAT, A4IF87); Lipin 1 (LPIN1, E1BPE8); Diacylglycerol O-acyltransferase 1 (DGAT1, Q8MK44); 1-acyl-sn-glycerol-3-phosphate acyltransferase alpha (AGPAT1, Q95JH2)

Metabolites:
Coenzyme A; DG(14:0/16:1(9Z)/0:0); Dihydroxyacetone phosphate; Glycerol 3-phosphate; Hydrogen Ion; LPA(14:0/0:0); NAD; NADH; PA(14:0/16:1(9Z)); Palmitoleyl-CoA; Phosphate; TG(14:0/16:1(9Z)/24:0); Tetracosanoyl-CoA; Tetradecanoyl-CoA; Water

Summary:
A triglyceride (TG, triacylglycerol, TAG, or triacylglyceride) is an ester derived from glycerol and three fatty acids. Triglycerides are the main constituents of body fat in humans and other animals, as well as vegetable fat. They are also present in the blood to enable the bidirectional transference of adipose fat and blood glucose from the liver, and are a major component of human skin oils (Wikipedia). De novo biosynthesis of triglycerides is also known as the phosphatidic acid pathway, and it is mainly associated with the liver and adipose tissue. All membrane-localized enzymes are coloured dark green in the image. First, dihydroxyacetone phosphate (or glycerone phosphate) from glycolysis is used by the cytosolic enzyme glycerol-3-phosphate dehydrogenase [NAD(+)] to synthesize sn-glycerol 3-phosphate. Second, the mitochondrial outer membrane enzyme glycerol-3-phosphate acyltransferase esterifies an acyl-group to the sn-1 position of sn-glycerol 3-phosphate to form 1-acyl-sn-glycerol 3-phosphate (lysophosphatidic acid or LPA). The next three steps are localized to the endoplasmic reticulum membrane. The enzyme 1-acyl-sn-glycerol-3-phosphate acyltransferase converts LPA into phosphatidic acid (1,2-diacyl-sn-glycerol 3-phosphate) by esterifying an acyl-group to the sn-2 position of the glycerol backbone. Next, magnesium-dependent phosphatidate phosphatase catalyzes the conversion of phosphatidic acid into diacylglycerol. Last, the enzyme diacylglycerol O-acyltransferase synthesizes triacylglycerol from diacylglycerol and a fatty acyl-CoA.

References:
PMID 8944226, PMID 16305752, PMID 11860120, PMID 19393038, PMID 11827942, PMID 12077321